Retinol metabolism in Secundilactobacillus malefermentans DSM 5705 = KCTC 3548
Subsystem of Lactobacillus malefermentans DSM 5705 = KCTC 3548 (Tjmoutinho/Lactobacillus), a genome-scale metabolic model of Secundilactobacillus malefermentans DSM 5705 = KCTC 3548. It holds 4 reactions and 6 genes.
The model file names no subsystems; reactions are grouped by the subsystem or pathway that their identifiers have in BiGG, VMH, KEGG or MetaCyc, so a group may be only a fragment of its pathway.

1. Palmitoyl-CoA:retinol O-acyltransferase, EC 2.3.1.76
   Palmitoyl-CoA + Retinol <=> CoA + Retinol palmitate  (cytosol)
   Genes: 1122149_._3_._peg_._413

2. Acyl-CoA:retinol O-acyltransferase, EC 2.3.1.76
   Retinol + Acyl-CoA <=> CoA + H+ + Retinyl ester  (cytosol)
   Genes: 1122149_._3_._peg_._413

3. Retinol:NAD+ oxidoreductase, EC 1.1.1.1, 1.1.1.105
   NAD + Retinol <=> NADH + H+ + Retinal  (cytosol)
   Genes: 1122149_._3_._peg_._1413 or 1122149_._3_._peg_._307 or 1122149_._3_._peg_._511 or 1122149_._3_._peg_._520 or 1122149_._3_._peg_._802

4. Palmitoyl-CoA:retinol O-acyltransferase, EC 2.3.1.76
   Palmitoyl-CoA + 11-cis-Retinol <=> CoA + 11-cis-Retinyl palmitate  (cytosol)
   Genes: 1122149_._3_._peg_._413

Genes: 1122149_._3_._peg_._413, 1122149_._3_._peg_._1413, 1122149_._3_._peg_._307, 1122149_._3_._peg_._511, 1122149_._3_._peg_._520, 1122149_._3_._peg_._802